dec_sp_cf (Porthmeus/MeMoMe): (20.3.1) L-tryptophan biosynthesis
Organism: an organism or community that the file does not name
9 reactions.

reaction | equation | compartment | EC | gene rule | PMID
rxn00727: Chorismate pyruvate-lyase (amino-accepting) | L-Glutamine + Chorismate -> H+ + Pyruvate + Anthranilate + L-Glutamate | cytosol | 4.1.3.27 | - | -
rxn00791: N-(5-Phospho-D-ribosyl)anthranilate:pyrophosphate | PRPP + Anthranilate -> PPi + N-5-phosphoribosyl-anthranilate | cytosol | 2.4.2.18 | - | -
rxn02508: N-(5-Phospho-beta-D-ribosyl)anthranilate ketol-isomerase | N-5-phosphoribosyl-anthranilate <-> 1-(2-carboxyphenylamino)-1-deoxyribulose 5-phosphate | cytosol | 5.3.1.24 | - | -
rxn02507: 1-(2-Carboxyphenylamino)-1-deoxy-D-ribulose-5-phosphate | 1-(2-carboxyphenylamino)-1-deoxyribulose 5-phosphate + H+ -> Indoleglycerol phosphate + H2O + CO2 | cytosol | 4.1.1.48 | - | -
rxn01964: L-Serine hydro-lyase (adding indoleglycerol-phosphate) | Indoleglycerol phosphate + L-Serine -> L-Tryptophan + H2O + Glyceraldehyde3-phosphate | cytosol | 4.2.1.20 | - | -
rxn01682: (1S,2R)-1-C-(indol-3-yl)glycerol 3-phosphate | Indoleglycerol phosphate <-> indol + Glyceraldehyde3-phosphate | cytosol | 4.1.2.8, 4.2.1.20 | - | -
rxn00474: L-Serine hydro-lyase (adding indoleglycerol-phosphate) | indol + L-Serine -> L-Tryptophan + H2O | cytosol | 4.2.1.122, 4.2.1.20 | - | -
rxn00726: Chorismate pyruvate-lyase (amino-accepting) | NH3 + Chorismate -> H+ + Pyruvate + Anthranilate + H2O | cytosol | 4.1.3.27 | - | - Closed in the default model.
rxn01270: L-Aspartate:2-oxoglutarate aminotransferase | Oxaloacetate + Pretyrosine <-> L-Aspartate + Prephenate | cytosol | 2.6.1.57, 2.6.1.78 | - | -